Biosynthesis of secondary metabolites - Parasphingorhabdus cellanae (part 1 of 3)
KEGG pathway parj01110
Organism: Parasphingorhabdus cellanae (Prokaryotes > Bacteria > Alphaproteobacteria > Parasphingorhabdus)
The steps and any description are KEGG's general ones. This genome's genes are matched to them by orthology.
Only part of this genome's gene assignments is listed here.
Class: Pathway map

[Valine/isoleucine biosynthesis, pyruvate => valine / 2-oxobutanoate => isoleucine (module M00019, complete in this genome)]
Step 1: Pyruvate <=> (S)-2-Acetolactate. (S)-2-Acetolactate + CO2 <=> 2 Pyruvate (R00226, EC 2.2.1.6). Catalysed by acetolactate synthase I/II/III large subunit: J4G78_01850, J4G78_14035, J4G78_15000, J4G78_16805; acetolactate synthase I/III small subunit: ilvN (J4G78_01855).
Step 2: (S)-2-Acetolactate <=> 3-Hydroxy-3-methyl-2-oxobutanoic acid (R05071, EC 1.1.1.86). Catalysed by ketol-acid reductoisomerase: ilvC (J4G78_01865).
Step 3: 3-Hydroxy-3-methyl-2-oxobutanoic acid <=> (R)-2,3-Dihydroxy-3-methylbutanoate. (R)-2,3-Dihydroxy-3-methylbutanoate + NADP+ <=> 3-Hydroxy-3-methyl-2-oxobutanoic acid + NADPH + H+ (R04440, EC 1.1.1.86). Catalysed by ketol-acid reductoisomerase: ilvC.
- Alternative to steps 2-3: (S)-2-Acetolactate => (R)-2,3-Dihydroxy-3-methylbutanoate. (R)-2,3-Dihydroxy-3-methylbutanoate + NADP+ <=> (S)-2-Acetolactate + NADPH + H+ (R04439, EC 1.1.1.86). Catalysed by ketol-acid reductoisomerase: ilvC.
Step 4: (R)-2,3-Dihydroxy-3-methylbutanoate <=> 3-Methyl-2-oxobutanoic acid. (R)-2,3-Dihydroxy-3-methylbutanoate <=> 3-Methyl-2-oxobutanoic acid + H2O (R04441, EC 4.2.1.9). Catalysed by dihydroxy-acid dehydratase: ilvD (J4G78_01490).
Step 5: 3-Methyl-2-oxobutanoic acid <=> L-Valine. L-Valine + 2-Oxoglutarate <=> 3-Methyl-2-oxobutanoic acid + L-Glutamate (R01214, EC 2.6.1.42). Catalysed by branched-chain amino acid aminotransferase: J4G78_01250.
Step 6: New starting compound: 2-Oxobutanoate <=> (S)-2-Aceto-2-hydroxybutanoate. Pyruvate + 2-Oxobutanoate <=> (S)-2-Aceto-2-hydroxybutanoate + CO2 (R08648, EC 2.2.1.6). Catalysed by acetolactate synthase I/II/III large subunit: J4G78_01850, J4G78_14035, J4G78_15000, J4G78_16805; acetolactate synthase I/III small subunit: ilvN.
Step 7: (S)-2-Aceto-2-hydroxybutanoate <=> (R)-3-Hydroxy-3-methyl-2-oxopentanoate (R05069, EC 1.1.1.86). Catalysed by ketol-acid reductoisomerase: ilvC.
Step 8: (R)-3-Hydroxy-3-methyl-2-oxopentanoate <=> (R)-2,3-Dihydroxy-3-methylpentanoate. (R)-2,3-Dihydroxy-3-methylpentanoate + NADP+ <=> (R)-3-Hydroxy-3-methyl-2-oxopentanoate + NADPH + H+ (R05068, EC 1.1.1.86). Catalysed by ketol-acid reductoisomerase: ilvC.
Step 9: (R)-2,3-Dihydroxy-3-methylpentanoate <=> (S)-3-Methyl-2-oxopentanoic acid. (R)-2,3-Dihydroxy-3-methylpentanoate <=> (S)-3-Methyl-2-oxopentanoic acid + H2O (R05070, EC 4.2.1.9). Catalysed by dihydroxy-acid dehydratase: ilvD.
Step 10: (S)-3-Methyl-2-oxopentanoic acid <=> L-Isoleucine. L-Isoleucine + 2-Oxoglutarate <=> (S)-3-Methyl-2-oxopentanoic acid + L-Glutamate (R02199, EC 2.6.1.42). Catalysed by branched-chain amino acid aminotransferase: J4G78_01250.

[Histidine biosynthesis, PRPP => histidine (module M00026, complete in this genome)]
Step 1: 5-Phospho-alpha-D-ribose 1-diphosphate <=> 1-(5-Phospho-D-ribosyl)-ATP. 1-(5-Phospho-D-ribosyl)-ATP + Diphosphate <=> ATP + 5-Phospho-alpha-D-ribose 1-diphosphate (R01071, EC 2.4.2.17). Catalysed by ATP phosphoribosyltransferase: J4G78_15090.
Step 2: 1-(5-Phospho-D-ribosyl)-ATP <=> Phosphoribosyl-AMP. 1-(5-Phospho-D-ribosyl)-ATP + H2O <=> Phosphoribosyl-AMP + Diphosphate (R04035, EC 3.6.1.31). Catalysed by phosphoribosyl-ATP pyrophosphohydrolase: J4G78_04925.
Step 3: Phosphoribosyl-AMP <=> 5-(5-Phospho-D-ribosylaminoformimino)-1-(5-phosphoribosyl)-imidazole-4-carboxamide. Phosphoribosyl-AMP + H2O <=> 5-(5-Phospho-D-ribosylaminoformimino)-1-(5-phosphoribosyl)-imidazole-4-carboxamide (R04037, EC 3.5.4.19). Catalysed by phosphoribosyl-AMP cyclohydrolase: hisI (J4G78_17685).
Step 4: 5-(5-Phospho-D-ribosylaminoformimino)-1-(5-phosphoribosyl)-imidazole-4-carboxamide <=> N-(5'-Phospho-D-1'-ribulosylformimino)-5-amino-1-(5''-phospho-D-ribosyl)-4-imidazolecarboxamide (R04640, EC 5.3.1.16). Catalysed by phosphoribosylformimino-5-aminoimidazole carboxamide ribotide isomerase: hisA (J4G78_04940).
Step 5: N-(5'-Phospho-D-1'-ribulosylformimino)-5-amino-1-(5''-phospho-D-ribosyl)-4-imidazolecarboxamide <=> D-erythro-1-(Imidazol-4-yl)glycerol 3-phosphate. N-(5'-Phospho-D-1'-ribulosylformimino)-5-amino-1-(5''-phospho-D-ribosyl)-4-imidazolecarboxamide + L-Glutamine <=> D-erythro-1-(Imidazol-4-yl)glycerol 3-phosphate + 1-(5'-Phosphoribosyl)-5-amino-4-imidazolecarboxamide + L-Glutamate (R04558, EC 4.3.2.10). Catalysed by imidazole glycerol-phosphate synthase subunit HisF: hisF (J4G78_04935); imidazole glycerol-phosphate synthase subunit HisH: hisH (J4G78_04945).
Step 6: D-erythro-1-(Imidazol-4-yl)glycerol 3-phosphate <=> 3-(Imidazol-4-yl)-2-oxopropyl phosphate. D-erythro-1-(Imidazol-4-yl)glycerol 3-phosphate <=> 3-(Imidazol-4-yl)-2-oxopropyl phosphate + H2O (R03457, EC 4.2.1.19). Catalysed by imidazoleglycerol-phosphate dehydratase: hisB (J4G78_04950).
Step 7: 3-(Imidazol-4-yl)-2-oxopropyl phosphate <=> L-Histidinol phosphate. L-Histidinol phosphate + 2-Oxoglutarate <=> 3-(Imidazol-4-yl)-2-oxopropyl phosphate + L-Glutamate (R03243, EC 2.6.1.9). Catalysed by histidinol-phosphate aminotransferase: J4G78_11175.
Step 8: L-Histidinol phosphate <=> L-Histidinol. L-Histidinol phosphate + H2O <=> L-Histidinol + Orthophosphate (R03013, EC 3.1.3.15). Catalysed by histidinol-phosphatase: hisN (J4G78_11245).
Step 9: L-Histidinol <=> L-Histidinal. L-Histidinol + NAD+ <=> L-Histidinal + NADH + H+ (R03012, EC 1.1.1.23). Catalysed by histidinol dehydrogenase: hisD (J4G78_15095).
Step 10: L-Histidinal <=> L-Histidine. L-Histidinal + H2O + NAD+ <=> L-Histidine + NADH + H+ (R01163, EC 1.1.1.23). Catalysed by histidinol dehydrogenase: hisD.

[Shikimate pathway, phosphoenolpyruvate + erythrose-4P => chorismate (module M00022, complete in this genome)]
Step 1: Phosphoenolpyruvate + D-Erythrose 4-phosphate <=> 2-Dehydro-3-deoxy-D-arabino-heptonate 7-phosphate. Phosphoenolpyruvate + D-Erythrose 4-phosphate + H2O <=> 2-Dehydro-3-deoxy-D-arabino-heptonate 7-phosphate + Orthophosphate (R01826, EC 2.5.1.54). Catalysed by 3-deoxy-7-phosphoheptulonate synthase: J4G78_06780.
Step 2: 2-Dehydro-3-deoxy-D-arabino-heptonate 7-phosphate <=> 3-Dehydroquinate. 2-Dehydro-3-deoxy-D-arabino-heptonate 7-phosphate <=> 3-Dehydroquinate + Orthophosphate (R03083, EC 4.2.3.4). Catalysed by 3-dehydroquinate synthase: J4G78_06020.
Step 3: 3-Dehydroquinate <=> 3-Dehydroshikimate. 3-Dehydroquinate <=> 3-Dehydroshikimate + H2O (R03084, EC 4.2.1.10). Catalysed by 3-dehydroquinate dehydratase II: aroQ (J4G78_12500).
Step 4: 3-Dehydroshikimate <=> Shikimate. Shikimate + NADP+ <=> 3-Dehydroshikimate + NADPH + H+ (R02413, EC 1.1.1.25). Catalysed by shikimate dehydrogenase: aroE (J4G78_10785).
Step 5: Shikimate <=> Shikimate 3-phosphate. ATP + Shikimate <=> ADP + Shikimate 3-phosphate (R02412, EC 2.7.1.71). Catalysed by shikimate kinase: J4G78_06015.
Step 6: Shikimate 3-phosphate <=> 5-O-(1-Carboxyvinyl)-3-phosphoshikimate. Phosphoenolpyruvate + Shikimate 3-phosphate <=> Orthophosphate + 5-O-(1-Carboxyvinyl)-3-phosphoshikimate (R03460, EC 2.5.1.19). Catalysed by 3-phosphoshikimate 1-carboxyvinyltransferase: aroA (J4G78_05920).
Step 7: 5-O-(1-Carboxyvinyl)-3-phosphoshikimate <=> Chorismate. 5-O-(1-Carboxyvinyl)-3-phosphoshikimate <=> Chorismate + Orthophosphate (R01714, EC 4.2.3.5). Catalysed by chorismate synthase: aroC (J4G78_07710).

[Glyoxylate cycle (module M00012, complete in this genome)]
Step 1: Acetyl-CoA + Oxaloacetate <=> Citrate. Citrate + CoA <=> Acetyl-CoA + H2O + Oxaloacetate (R00351, EC 2.3.3.1). Catalysed by citrate synthase: J4G78_00240.
Step 2: Citrate <=> cis-Aconitate. Citrate <=> cis-Aconitate + H2O (R01325, EC 4.2.1.3). Catalysed by aconitate hydratase: acnA (J4G78_08915).
Step 3: cis-Aconitate <=> Isocitrate. Isocitrate <=> cis-Aconitate + H2O (R01900, EC 4.2.1.3). Catalysed by aconitate hydratase: acnA.
Step 4: Isocitrate <=> Glyoxylate. Isocitrate <=> Succinate + Glyoxylate (R00479, EC 4.1.3.1). Catalysed by isocitrate/methylisocitrate lyase: J4G78_04615.
Step 5: Acetyl-CoA + Glyoxylate <=> (S)-Malate. (S)-Malate + CoA <=> Acetyl-CoA + H2O + Glyoxylate (R00472, EC 2.3.3.9). Catalysed by malate synthase: J4G78_04465.
Step 6: (S)-Malate <=> Oxaloacetate. (S)-Malate + NAD+ <=> Oxaloacetate + NADH + H+ (R00342, EC 1.1.1.37). Catalysed by malate dehydrogenase: mdh (J4G78_11645).

[Threonine biosynthesis, aspartate => homoserine => threonine (module M00018, complete in this genome)]
Step 1: L-Aspartate <=> 4-Phospho-L-aspartate. ATP + L-Aspartate <=> ADP + 4-Phospho-L-aspartate (R00480, EC 2.7.2.4). Catalysed by aspartate kinase: J4G78_10140.
Step 2: 4-Phospho-L-aspartate <=> L-Aspartate 4-semialdehyde. L-Aspartate 4-semialdehyde + Orthophosphate + NADP+ <=> 4-Phospho-L-aspartate + NADPH + H+ (R02291, EC 1.2.1.11). Catalysed by aspartate-semialdehyde dehydrogenase: J4G78_01580.
Step 3: L-Aspartate 4-semialdehyde <=> L-Homoserine. L-Homoserine + NAD+ <=> L-Aspartate 4-semialdehyde + NADH + H+ (R01773, EC 1.1.1.3). Catalysed by homoserine dehydrogenase: J4G78_06875. Alternatively: L-Homoserine + NADP+ <=> L-Aspartate 4-semialdehyde + NADPH + H+ (R01775, EC 1.1.1.3). Catalysed by homoserine dehydrogenase: J4G78_06875.
Step 4: L-Homoserine <=> O-Phospho-L-homoserine. ATP + L-Homoserine <=> ADP + O-Phospho-L-homoserine (R01771, EC 2.7.1.39). Catalysed by homoserine kinase type II: thrB (J4G78_15220).
Step 5: O-Phospho-L-homoserine <=> L-Threonine. O-Phospho-L-homoserine + H2O <=> L-Threonine + Orthophosphate (R01466, EC 4.2.3.1). Catalysed by threonine synthase: J4G78_14005.

[Lycopene biosynthesis, geranylgeranyl-PP => lycopene (module M00097, complete in this genome)]
Step 1: Geranylgeranyl diphosphate <=> Prephytoene diphosphate. 2 Geranylgeranyl diphosphate <=> Diphosphate + Prephytoene diphosphate (R02065, EC 2.5.1.32). Catalysed by 15-cis-phytoene synthase: J4G78_00825, J4G78_04020.
Step 2: Prephytoene diphosphate <=> 15-cis-Phytoene. Prephytoene diphosphate <=> Diphosphate + 15-cis-Phytoene (R04218, EC 2.5.1.32). Catalysed by 15-cis-phytoene synthase: J4G78_00825, J4G78_04020.
Step 3: 15-cis-Phytoene <=> 15,9'-dicis-Phytofluene. Reaction R09653.
Step 4: 15,9'-dicis-Phytofluene <=> 9,15,9'-tricis-zeta-Carotene. Reaction R09654.
Step 5: 9,15,9'-tricis-zeta-Carotene <=> 9,9'-dicis-zeta-Carotene. Reaction R09655.
Step 6: 9,9'-dicis-zeta-Carotene <=> 7,9,9'-tricis-Neurosporene. Reaction R09656.
Step 7: 7,9,9'-tricis-Neurosporene <=> 7,9,7',9'-tetracis-Lycopene. Reaction R09658.
Step 8: 7,9,7',9'-tetracis-Lycopene <=> Lycopene. Reaction R07512.
Step 9: From the product of step 2: 15-cis-Phytoene <=> all-trans-Phytofluene. 15-cis-Phytoene + Acceptor <=> all-trans-Phytofluene + Reduced acceptor (R09692, EC 1.3.99.28, 1.3.99.29, 1.3.99.31). Catalysed by phytoene desaturase: J4G78_04015.
Step 10: all-trans-Phytofluene <=> all-trans-zeta-Carotene. all-trans-Phytofluene + Acceptor <=> all-trans-zeta-Carotene + Reduced acceptor (R04787, EC 1.3.99.28, 1.3.99.29, 1.3.99.31). Catalysed by phytoene desaturase: J4G78_04015.
Step 11: all-trans-zeta-Carotene <=> all-trans-Neurosporene. all-trans-zeta-Carotene + Reduced acceptor + Oxygen <=> all-trans-Neurosporene + 2 H2O + Acceptor (R04798, EC 1.3.99.26, 1.3.99.28, 1.3.99.31). Catalysed by phytoene desaturase: J4G78_04015.
Step 12: all-trans-Neurosporene <=> Lycopene. all-trans-Neurosporene + Reduced acceptor + Oxygen <=> Lycopene + Acceptor + 2 H2O (R04800, EC 1.3.99.26, 1.3.99.31). Catalysed by phytoene desaturase: J4G78_04015.

[Spirilloxanthin biosynthesis, bacteria, lycopene => spirilloxanthin (module M01039, complete in this genome)]
Step 1: Lycopene <=> 1-Hydroxy-1,2-dihydrolycopene. Lycopene + H2O <=> 1-Hydroxy-1,2-dihydrolycopene (R07519, EC 4.2.1.131). Catalysed by carotenoid 1,2-hydratase: J4G78_07555.
Step 2: 1-Hydroxy-1,2-dihydrolycopene <=> 3,4-Dehydrorhodopin. 1-Hydroxy-1,2-dihydrolycopene + Acceptor <=> 3,4-Dehydrorhodopin + Reduced acceptor (R07520, EC 1.3.99.27). Catalysed by 1-hydroxycarotenoid 3,4-desaturase: crtI (J4G78_07550).
Step 3: 3,4-Dehydrorhodopin <=> Anhydrorhodovibrin. 3,4-Dehydrorhodopin + S-Adenosyl-L-methionine <=> Anhydrorhodovibrin + S-Adenosyl-L-homocysteine (R07521, EC 2.1.1.210). Catalysed by demethylspheroidene O-methyltransferase: J4G78_07545.
Step 4: Anhydrorhodovibrin <=> Rhodovibrin. Anhydrorhodovibrin + H2O <=> Rhodovibrin (R07522, EC 4.2.1.131). Catalysed by carotenoid 1,2-hydratase: J4G78_07555.
Step 5: Rhodovibrin <=> Hydroxyspirilloxanthin (R07523, EC 1.3.99.27). Catalysed by 1-hydroxycarotenoid 3,4-desaturase: crtI.
Step 6: Hydroxyspirilloxanthin <=> Spirilloxanthin. Hydroxyspirilloxanthin + S-Adenosyl-L-methionine <=> Spirilloxanthin + S-Adenosyl-L-homocysteine (R07524, EC 2.1.1.210). Catalysed by demethylspheroidene O-methyltransferase: J4G78_07545.

[Leucine biosynthesis, 2-oxoisovalerate => 2-oxoisocaproate (module M00432, complete in this genome)]
Step 1: 3-Methyl-2-oxobutanoic acid + Acetyl-CoA <=> alpha-Isopropylmalate. alpha-Isopropylmalate + CoA <=> Acetyl-CoA + 3-Methyl-2-oxobutanoic acid + H2O (R01213, EC 2.3.3.13). Catalysed by 2-isopropylmalate synthase: leuA (J4G78_01895).
Step 2: alpha-Isopropylmalate <=> (2R,3S)-3-Isopropylmalate. alpha-Isopropylmalate <=> 2-Isopropylmaleate + H2O (R03968, EC 4.2.1.33). Catalysed by 3-isopropylmalate/(R)-2-methylmalate dehydratase large subunit: leuC (J4G78_06180), J4G78_12950; 3-isopropylmalate/(R)-2-methylmalate dehydratase small subunit: leuD (J4G78_06170), leuD (J4G78_12945). Then: (2R,3S)-3-Isopropylmalate <=> 2-Isopropylmaleate + H2O (R04001, EC 4.2.1.33). Catalysed by 3-isopropylmalate/(R)-2-methylmalate dehydratase large subunit: leuC, J4G78_12950; 3-isopropylmalate/(R)-2-methylmalate dehydratase small subunit: leuD.
Step 3: (2R,3S)-3-Isopropylmalate => 4-Methyl-2-oxopentanoate. (2R,3S)-3-Isopropylmalate + NAD+ <=> (2S)-2-Isopropyl-3-oxosuccinate + NADH + H+ (R04426, EC 1.1.1.85). Catalysed by 3-isopropylmalate dehydrogenase: leuB (J4G78_17885). Then: 4-Methyl-2-oxopentanoate + CO2 <=> (2S)-2-Isopropyl-3-oxosuccinate (R01652). Non-enzymatic.

[Zeaxanthin biosynthesis, lycopene => beta-carotene => zeaxanthin (module M01045, complete in this genome)]
Step 1: Lycopene <=> gamma-Carotene (R05341, EC 5.5.1.19). Catalysed by lycopene beta-cyclase: crtY (J4G78_04010).
Step 2: gamma-Carotene <=> beta-Carotene (R03824, EC 5.5.1.19). Catalysed by lycopene beta-cyclase: crtY.
Step 3: beta-Carotene <=> beta-Cryptoxanthin. beta-Carotene + 2 Reduced ferredoxin + H+ + Oxygen <=> beta-Cryptoxanthin + 2 Oxidized ferredoxin + H2O (R07558, EC 1.14.15.24). Catalysed by beta-carotene 3-hydroxylase: J4G78_06185.
Step 4: beta-Cryptoxanthin <=> Zeaxanthin. beta-Cryptoxanthin + 2 Reduced ferredoxin + H+ + Oxygen <=> Zeaxanthin + 2 Oxidized ferredoxin + H2O (R07559, EC 1.14.15.24). Catalysed by beta-carotene 3-hydroxylase: J4G78_06185.

[Cysteine biosynthesis, serine => cysteine (module M00021, complete in this genome)]
Step 1: L-Serine <=> O-Acetyl-L-serine. L-Serine + Acetyl-CoA <=> O-Acetyl-L-serine + CoA (R00586, EC 2.3.1.30). Catalysed by serine O-acetyltransferase: J4G78_02850, J4G78_13855.
Step 2: O-Acetyl-L-serine + Hydrogen sulfide <=> L-Cysteine. O-Acetyl-L-serine + Hydrogen sulfide <=> L-Cysteine + Acetate (R00897, EC 2.5.1.47). Catalysed by cysteine synthase: J4G78_09760, J4G78_15330, cysK (J4G78_17715).

[Riboflavin biosynthesis, plants and bacteria, GTP => riboflavin/FMN/FAD (module M00125, partly present)]
Step 1: GTP <=> 2,5-Diamino-6-(5-phospho-D-ribosylamino)pyrimidin-4(3H)-one. GTP + 4 H2O <=> Formate + 2,5-Diamino-6-(5-phospho-D-ribosylamino)pyrimidin-4(3H)-one + 2 Orthophosphate (R00425, EC 3.5.4.25). Catalysed by GTP cyclohydrolase II: ribA (J4G78_05295); 3,4-dihydroxy 2-butanone 4-phosphate synthase / GTP cyclohydrolase II: ribB (J4G78_09700).
Step 2: 2,5-Diamino-6-(5-phospho-D-ribosylamino)pyrimidin-4(3H)-one <=> 5-Amino-6-(5'-phosphoribosylamino)uracil. 2,5-Diamino-6-(5-phospho-D-ribosylamino)pyrimidin-4(3H)-one + H2O <=> 5-Amino-6-(5'-phosphoribosylamino)uracil + Ammonia (R03459, EC 3.5.4.26). Catalysed by diaminohydroxyphosphoribosylaminopyrimidine deaminase / 5-amino-6-(5-phosphoribosylamino)uracil reductase: ribD (J4G78_11285).
Step 3: 5-Amino-6-(5'-phosphoribosylamino)uracil <=> 5-Amino-6-(5'-phospho-D-ribitylamino)uracil. 5-Amino-6-(5'-phospho-D-ribitylamino)uracil + NADP+ <=> 5-Amino-6-(5'-phosphoribosylamino)uracil + NADPH + H+ (R03458, EC 1.1.1.193). Catalysed by diaminohydroxyphosphoribosylaminopyrimidine deaminase / 5-amino-6-(5-phosphoribosylamino)uracil reductase: ribD.
Step 4: 5-Amino-6-(5'-phospho-D-ribitylamino)uracil <=> 5-Amino-6-(1-D-ribitylamino)uracil. Reaction R07280.
Step 5: New starting compound: D-Ribulose 5-phosphate <=> L-3,4-Dihydroxybutan-2-one 4-phosphate. D-Ribulose 5-phosphate <=> L-3,4-Dihydroxybutan-2-one 4-phosphate + Formate (R07281, EC 4.1.99.12). Catalysed by 3,4-dihydroxy 2-butanone 4-phosphate synthase / GTP cyclohydrolase II: ribB.
Step 6: 5-Amino-6-(1-D-ribitylamino)uracil + L-3,4-Dihydroxybutan-2-one 4-phosphate <=> 6,7-Dimethyl-8-(D-ribityl)lumazine. 5-Amino-6-(1-D-ribitylamino)uracil + L-3,4-Dihydroxybutan-2-one 4-phosphate <=> 6,7-Dimethyl-8-(D-ribityl)lumazine + 2 H2O + Orthophosphate (R04457, EC 2.5.1.78). Catalysed by 6,7-dimethyl-8-ribityllumazine synthase: J4G78_09705.
Step 7: 6,7-Dimethyl-8-(D-ribityl)lumazine <=> Riboflavin. 2 6,7-Dimethyl-8-(D-ribityl)lumazine <=> Riboflavin + 5-Amino-6-(1-D-ribitylamino)uracil (R00066, EC 2.5.1.9). Catalysed by riboflavin synthase: J4G78_11290.
Step 8: Riboflavin <=> FMN. ATP + Riboflavin <=> ADP + FMN (R00549, EC 2.7.1.26). Catalysed by riboflavin kinase / FMN adenylyltransferase: J4G78_09575.
Step 9: FMN <=> FAD. ATP + FMN <=> Diphosphate + FAD (R00161, EC 2.7.7.2). Catalysed by riboflavin kinase / FMN adenylyltransferase: J4G78_09575.

[Heme biosynthesis, plants and bacteria, glutamate => heme (module M00121, partly present)]
Step 1: L-Glutamate <=> L-Glutamyl-tRNA(Glu). tRNA(Glu) + L-Glutamate + ATP <=> L-Glutamyl-tRNA(Glu) + Diphosphate + AMP (R05578, EC 6.1.1.17). Catalysed by glutamyl-tRNA synthetase: J4G78_00245, J4G78_11270.
Step 2: L-Glutamyl-tRNA(Glu) <=> (S)-4-Amino-5-oxopentanoate. Reaction R04109.
Step 3: (S)-4-Amino-5-oxopentanoate <=> 5-Aminolevulinate. Reaction R02272.
Step 4: 5-Aminolevulinate <=> Porphobilinogen. 2 5-Aminolevulinate <=> Porphobilinogen + 2 H2O (R00036, EC 4.2.1.24). Catalysed by porphobilinogen synthase: hemB (J4G78_12695).
Step 5: Porphobilinogen <=> Hydroxymethylbilane. 4 Porphobilinogen + H2O <=> Hydroxymethylbilane + 4 Ammonia (R00084, EC 2.5.1.61). Catalysed by hydroxymethylbilane synthase: hemC (J4G78_09245).
Step 6: Hydroxymethylbilane <=> Uroporphyrinogen III. Hydroxymethylbilane <=> Uroporphyrinogen III + H2O (R03165, EC 4.2.1.75). Catalysed by uroporphyrinogen-III synthase: J4G78_09240.
Step 7: Uroporphyrinogen III <=> Coproporphyrinogen III. Uroporphyrinogen III <=> Coproporphyrinogen III + 4 CO2 (R03197, EC 4.1.1.37). Catalysed by uroporphyrinogen decarboxylase: J4G78_10770.
Step 8: Coproporphyrinogen III <=> Protoporphyrinogen IX. Coproporphyrinogen III + Oxygen <=> Protoporphyrinogen IX + 2 CO2 + 2 H2O (R03220, EC 1.3.3.3). Catalysed by coproporphyrinogen III oxidase: hemF (J4G78_02685). Alternatively: Coproporphyrinogen III + 2 S-Adenosyl-L-methionine <=> Protoporphyrinogen IX + 2 CO2 + 2 L-Methionine + 2 5'-Deoxyadenosine (R06895, EC 1.3.98.3). Catalysed by oxygen-independent coproporphyrinogen III oxidase: hemN (J4G78_04145).
Step 9: Protoporphyrinogen IX => Protoporphyrin. Reaction R03222 or R09489 or R12605.
Step 10: Protoporphyrin <=> Heme. Protoporphyrin + Fe2+ <=> Heme + 2 H+ (R00310, EC 4.98.1.1). Catalysed by protoporphyrin/coproporphyrin ferrochelatase: J4G78_14300.

[C5 isoprenoid biosynthesis, non-mevalonate pathway (module M00096, partly present)]
Step 1: D-Glyceraldehyde 3-phosphate + Pyruvate <=> 1-Deoxy-D-xylulose 5-phosphate. Pyruvate + D-Glyceraldehyde 3-phosphate <=> 1-Deoxy-D-xylulose 5-phosphate + CO2 (R05636, EC 2.2.1.7). Catalysed by 1-deoxy-D-xylulose-5-phosphate synthase: J4G78_11535.
Step 2: 1-Deoxy-D-xylulose 5-phosphate <=> 2-C-Methyl-D-erythritol 4-phosphate. 2-C-Methyl-D-erythritol 4-phosphate + NADP+ <=> 1-Deoxy-D-xylulose 5-phosphate + NADPH + H+ (R05688, EC 1.1.1.267). Catalysed by 1-deoxy-D-xylulose-5-phosphate reductoisomerase: J4G78_17380.
Step 3: 2-C-Methyl-D-erythritol 4-phosphate <=> 4-(Cytidine 5'-diphospho)-2-C-methyl-D-erythritol. 2-C-Methyl-D-erythritol 4-phosphate + CTP <=> 4-(Cytidine 5'-diphospho)-2-C-methyl-D-erythritol + Diphosphate (R05633, EC 2.7.7.60). Catalysed by 2-C-methyl-D-erythritol 4-phosphate cytidylyltransferase / 2-C-methyl-D-erythritol 2,4-cyclodiphosphate synthase: J4G78_00975.
Step 4: 4-(Cytidine 5'-diphospho)-2-C-methyl-D-erythritol <=> 2-Phospho-4-(cytidine 5'-diphospho)-2-C-methyl-D-erythritol. 4-(Cytidine 5'-diphospho)-2-C-methyl-D-erythritol + ATP <=> 2-Phospho-4-(cytidine 5'-diphospho)-2-C-methyl-D-erythritol + ADP (R05634, EC 2.7.1.148). Catalysed by 4-diphosphocytidyl-2-C-methyl-D-erythritol kinase: J4G78_01500.
Step 5: 2-Phospho-4-(cytidine 5'-diphospho)-2-C-methyl-D-erythritol <=> 2-C-Methyl-D-erythritol 2,4-cyclodiphosphate. 2-Phospho-4-(cytidine 5'-diphospho)-2-C-methyl-D-erythritol <=> 2-C-Methyl-D-erythritol 2,4-cyclodiphosphate + CMP (R05637, EC 4.6.1.12). Catalysed by 2-C-methyl-D-erythritol 4-phosphate cytidylyltransferase / 2-C-methyl-D-erythritol 2,4-cyclodiphosphate synthase: J4G78_00975.
Step 6: 2-C-Methyl-D-erythritol 2,4-cyclodiphosphate <=> 1-Hydroxy-2-methyl-2-butenyl 4-diphosphate. 2-C-Methyl-D-erythritol 2,4-cyclodiphosphate + 2 Reduced ferredoxin <=> 1-Hydroxy-2-methyl-2-butenyl 4-diphosphate + H2O + 2 Oxidized ferredoxin (R08689, EC 1.17.7.1). Catalysed by (E)-4-hydroxy-3-methylbut-2-enyl-diphosphate synthase: ispG (J4G78_16750). Alternatively: 1-Hydroxy-2-methyl-2-butenyl 4-diphosphate + H2O + Oxidized flavodoxin <=> 2-C-Methyl-D-erythritol 2,4-cyclodiphosphate + Reduced flavodoxin (R10859, EC 1.17.7.3). Catalysed by (E)-4-hydroxy-3-methylbut-2-enyl-diphosphate synthase: ispG.
Step 7: 1-Hydroxy-2-methyl-2-butenyl 4-diphosphate <=> Isopentenyl diphosphate. 1-Hydroxy-2-methyl-2-butenyl 4-diphosphate + 2 Reduced ferredoxin + 2 H+ <=> Isopentenyl diphosphate + 2 Oxidized ferredoxin + H2O (R05884, EC 1.17.7.4). Catalysed by 4-hydroxy-3-methylbut-2-en-1-yl diphosphate reductase: ispH (J4G78_15225).
Step 8: Isopentenyl diphosphate <=> Dimethylallyl diphosphate. Reaction R01123.

[Lysine biosynthesis, DAP aminotransferase pathway, aspartate => lysine (module M00527, partly present)]
Step 1: L-Aspartate <=> 4-Phospho-L-aspartate. Reaction R00480 (J4G78_10140), as in step 1 of module M00018.
Step 2: 4-Phospho-L-aspartate <=> L-Aspartate 4-semialdehyde. Reaction R02291 (J4G78_01580), as in step 2 of module M00018.
Step 3: L-Aspartate 4-semialdehyde <=> (2S,4S)-4-Hydroxy-2,3,4,5-tetrahydrodipicolinate. L-Aspartate 4-semialdehyde + Pyruvate <=> (2S,4S)-4-Hydroxy-2,3,4,5-tetrahydrodipicolinate + H2O (R10147, EC 4.3.3.7). Catalysed by 4-hydroxy-tetrahydrodipicolinate synthase: J4G78_17285.
Step 4: (2S,4S)-4-Hydroxy-2,3,4,5-tetrahydrodipicolinate <=> 2,3,4,5-Tetrahydrodipicolinate. 2,3,4,5-Tetrahydrodipicolinate + NAD+ + H2O <=> (2S,4S)-4-Hydroxy-2,3,4,5-tetrahydrodipicolinate + NADH + H+ (R04198, EC 1.17.1.8). Catalysed by 4-hydroxy-tetrahydrodipicolinate reductase: J4G78_13785. Alternatively: 2,3,4,5-Tetrahydrodipicolinate + NADP+ + H2O <=> (2S,4S)-4-Hydroxy-2,3,4,5-tetrahydrodipicolinate + NADPH + H+ (R04199, EC 1.17.1.8). Catalysed by 4-hydroxy-tetrahydrodipicolinate reductase: J4G78_13785.
Step 5: 2,3,4,5-Tetrahydrodipicolinate <=> LL-2,6-Diaminoheptanedioate. Reaction R07613.
Step 6: LL-2,6-Diaminoheptanedioate <=> meso-2,6-Diaminoheptanedioate (R02735, EC 5.1.1.7). Catalysed by diaminopimelate epimerase: J4G78_01620.
Step 7: meso-2,6-Diaminoheptanedioate <=> L-Lysine. meso-2,6-Diaminoheptanedioate <=> L-Lysine + CO2 (R00451, EC 4.1.1.20). Catalysed by diaminopimelate decarboxylase: J4G78_02305, lysA (J4G78_13690).

[Tryptophan biosynthesis, chorismate => tryptophan (module M00023, partly present)]
Step 1: Chorismate <=> Anthranilate. Chorismate + Ammonia <=> Anthranilate + Pyruvate + H2O (R00985, EC 4.1.3.27). Catalysed by anthranilate synthase component I: trpE (J4G78_00315); anthranilate synthase component II: J4G78_00285. Alternatively: Chorismate + L-Glutamine <=> Anthranilate + Pyruvate + L-Glutamate (R00986, EC 4.1.3.27). Catalysed by anthranilate synthase component I: trpE; anthranilate synthase component II: J4G78_00285.
Step 2: Anthranilate <=> N-(5-Phospho-D-ribosyl)anthranilate. N-(5-Phospho-D-ribosyl)anthranilate + Diphosphate <=> Anthranilate + 5-Phospho-alpha-D-ribose 1-diphosphate (R01073, EC 2.4.2.18). Catalysed by anthranilate phosphoribosyltransferase: trpD (J4G78_00275).
Step 3: N-(5-Phospho-D-ribosyl)anthranilate <=> 1-(2-Carboxyphenylamino)-1-deoxy-D-ribulose 5-phosphate (R03509, EC 5.3.1.24). Catalysed by phosphoribosylanthranilate isomerase: J4G78_17800.
Step 4: 1-(2-Carboxyphenylamino)-1-deoxy-D-ribulose 5-phosphate <=> Indoleglycerol phosphate. 1-(2-Carboxyphenylamino)-1-deoxy-D-ribulose 5-phosphate <=> Indoleglycerol phosphate + CO2 + H2O (R03508, EC 4.1.1.48). Catalysed by indole-3-glycerol phosphate synthase: trpC (J4G78_00270).
Step 5: Indoleglycerol phosphate <=> L-Tryptophan. L-Serine + Indoleglycerol phosphate <=> L-Tryptophan + D-Glyceraldehyde 3-phosphate + H2O (R02722, EC 4.2.1.20). Catalysed by tryptophan synthase alpha chain: trpA (J4G78_17790).

[Siroheme biosynthesis, glutamyl-tRNA => siroheme (module M00846, partly present)]
Step 1: L-Glutamyl-tRNA(Glu) <=> (S)-4-Amino-5-oxopentanoate. Reaction R04109.
Step 2: (S)-4-Amino-5-oxopentanoate <=> 5-Aminolevulinate. Reaction R02272.
Step 3: 5-Aminolevulinate <=> Porphobilinogen. Reaction R00036 (hemB), as in step 4 of module M00121.
Step 4: Porphobilinogen <=> Hydroxymethylbilane. Reaction R00084 (hemC), as in step 5 of module M00121.
Step 5: Hydroxymethylbilane <=> Uroporphyrinogen III. Reaction R03165 (J4G78_09240), as in step 6 of module M00121.
Step 6: Uroporphyrinogen III <=> Precorrin 2. 2 S-Adenosyl-L-methionine + Uroporphyrinogen III <=> 2 S-Adenosyl-L-homocysteine + Precorrin 2 (R03194, EC 2.1.1.107). Catalysed by uroporphyrin-III C-methyltransferase / precorrin-2 dehydrogenase / sirohydrochlorin ferrochelatase: J4G78_13685; uroporphyrin-III C-methyltransferase: cobA (J4G78_03100).
Step 7: Precorrin 2 <=> Sirohydrochlorin. Precorrin 2 + NAD+ <=> Sirohydrochlorin + NADH + H+ (R03947, EC 1.3.1.76). Catalysed by uroporphyrin-III C-methyltransferase / precorrin-2 dehydrogenase / sirohydrochlorin ferrochelatase: J4G78_13685.
Step 8: Sirohydrochlorin <=> Siroheme. Siroheme + 2 H+ <=> Fe2+ + Sirohydrochlorin (R02864, EC 4.99.1.4). Catalysed by uroporphyrin-III C-methyltransferase / precorrin-2 dehydrogenase / sirohydrochlorin ferrochelatase: J4G78_13685.

[Ubiquinone biosynthesis, prokaryotes, chorismate (+ polyprenyl-PP) => ubiquinol (module M00117, partly present)]
Step 1: Chorismate <=> 4-Hydroxybenzoate. Reaction R01302.
Step 2: 4-Hydroxybenzoate + all-trans-Polyprenyl diphosphate <=> 4-Hydroxy-3-polyprenylbenzoate. all-trans-Polyprenyl diphosphate + 4-Hydroxybenzoate <=> 4-Hydroxy-3-polyprenylbenzoate + Diphosphate (R05000, EC 2.5.1.39). Catalysed by 4-hydroxybenzoate polyprenyltransferase: J4G78_05820.
Step 3: 4-Hydroxy-3-polyprenylbenzoate <=> 2-Polyprenylphenol. Reaction R04985.
Step 4: 2-Polyprenylphenol <=> 2-Polyprenyl-6-hydroxyphenol. Reaction R08768.
Step 5: 2-Polyprenyl-6-hydroxyphenol <=> 2-Polyprenyl-6-methoxyphenol. 2-Polyprenyl-6-hydroxyphenol + S-Adenosyl-L-methionine <=> 2-Polyprenyl-6-methoxyphenol + S-Adenosyl-L-homocysteine (R08769, EC 2.1.1.222). Catalysed by 2-polyprenyl-6-hydroxyphenyl methylase / 3-demethylubiquinone-9 3-methyltransferase: ubiG (J4G78_10135).
Step 6: 2-Polyprenyl-6-methoxyphenol <=> 2-Methoxy-6-all-trans-polyprenyl-1,4-benzoquinol. Reaction R12658.
Step 7: 2-Methoxy-6-all-trans-polyprenyl-1,4-benzoquinol <=> 5-Methoxy-2-methyl-3-(all-trans-polyprenyl)benzene-1,4-diol. S-Adenosyl-L-methionine + 2-Methoxy-6-all-trans-polyprenyl-1,4-benzoquinol <=> S-Adenosyl-L-homocysteine + 5-Methoxy-2-methyl-3-(all-trans-polyprenyl)benzene-1,4-diol (R09737, EC 2.1.1.201). Catalysed by demethylmenaquinone methyltransferase / 2-methoxy-6-polyprenyl-1,4-benzoquinol methylase: J4G78_13740.
Step 8: 5-Methoxy-2-methyl-3-(all-trans-polyprenyl)benzene-1,4-diol <=> 3-Demethylubiquinol. 5-Methoxy-2-methyl-3-(all-trans-polyprenyl)benzene-1,4-diol + Reduced acceptor + Oxygen <=> 3-Demethylubiquinol + Acceptor + H2O (R12067, EC 1.14.99.60). Catalysed by 3-demethoxyubiquinol 3-hydroxylase: J4G78_10175.
Step 9: 3-Demethylubiquinol <=> Ubiquinol. S-Adenosyl-L-methionine + 3-Demethylubiquinol <=> S-Adenosyl-L-homocysteine + Ubiquinol (R12657, EC 2.1.1.64). Catalysed by 2-polyprenyl-6-hydroxyphenyl methylase / 3-demethylubiquinone-9 3-methyltransferase: ubiG.

[Ornithine-ammonia cycle (module M00978, partly present)]
Step 1: Ammonia <=> L-Glutamine. ATP + L-Glutamate + Ammonia <=> ADP + Orthophosphate + L-Glutamine (R00253, EC 6.3.1.2). Catalysed by glutamine synthetase: glnA (J4G78_09470).
Step 2: L-Glutamine <=> Carbamoyl phosphate. 2 ATP + L-Glutamine + HCO3- + H2O <=> 2 ADP + Orthophosphate + L-Glutamate + Carbamoyl phosphate (R00575, EC 6.3.5.5). Catalysed by carbamoyl-phosphate synthase large subunit: carB (J4G78_00750); carbamoyl-phosphate synthase small subunit: carA (J4G78_00725).
